AGORA2 Staphylococcus aureus subsp aureus CIG1214: Biotin metabolism
Organism: Staphylococcus aureus subsp aureus CIG1214
4 reactions and 5 genes.

1. 8-amino-7-oxononanoate synthase, EC 2.3.1.47
   L-alanine + H+ + Pimeloyl-CoA <=> 8-Amino-7-oxononanoate + CO2 + CoA  (cytosol)

2. adenosylmethionine-8-amino-7-oxononanoate transaminase, EC 2.6.1.62
   8-Amino-7-oxononanoate + S-Adenosyl-L-methionine <=> S-Adenosyl-4-methylthio-2-oxobutanoate + 7,8-Diaminononanoate  (cytosol)
   Genes: 931435.3.267.peg

3. biotin-carboxyl-carrier-protein:carbon-dioxide ligase (ADP-forming)
   Holocarboxylase (biotin covalent bound to Lys residue of apoC) + ATP + Bicarbonate => ADP + Carboxybiotin-carboxyl-carrier protein + H+ + phosphate  (cytosol)
   Genes: DH44_RS15365 and DH44_RS14660 and DH44_RS15370 and unknown gene

4. Biotin synthase, EC 2.8.1.6
   S-Adenosyl-L-methionine + Dethiobiotin + Sulfur => Biotin + 5-Deoxyadenosine + H+ + L-methionine  (cytosol)
   Genes: 931435.3.266.peg